Nucleotide Salvage Pathway in an organism or community that the file does not name
Subsystem of iHsaEC21_CLEAN_with_HMPV_VBOF (MSBIDynamics/HMPV-Host-VBOF), a genome-scale metabolic model of an organism or community that the file does not name. It holds 42 reactions and 60 genes.
The model file names no subsystems; reactions are grouped by the subsystem or pathway that their identifiers have in BiGG, VMH, KEGG or MetaCyc, so a group may be only a fragment of its pathway.

reaction | equation | compartment | EC | gene rule | PMID
adenylate kinase | AMP + ATP <=> 2 ADP | CCO-CYTOSOL | 2.7.4.3 | AK5 or AK1 or AK7 or AK5 | -
adenylate cyclase | ATP => cAMP + Diphosphate | CCO-CYTOSOL | 4.6.1.1 | ADCY8 or ADCY6 or ADCY6 or ADCY10 or ADCY5 or ADCY2 or ADCY7 or ADCY1 or ADCY3 or ADCY9 or ADCY4 | -
3',5'-cyclic-nucleotide phosphodiesterase | H2O + cAMP => H+ + AMP | CCO-CYTOSOL | 3.1.4.53, 3.1.4.17 | PDE4C or PDE1C or PDE4B or PDE3A or PDE3B or PDE8A or PDE1A or PDE8A or PDE3B or PDE8A or PDE2A or PDE7B or PDE8A or PDE11A or PDE10A or PDE8A or PDE7A or PDE4A or PDE7A or PDE8B or PDE4D or PDE1A or PDE1B | -
ADPribose diphosphatase | ADP-D-ribose + H2O => alpha-D-Ribose 5-phosphate + AMP + 2 H+ | CCO-CYTOSOL | 3.6.1.13 | NUDT5 | -
cytidylate kinase (CMP) | ATP + CMP <=> CDP + ADP | CCO-CYTOSOL | 2.7.4.25, 2.7.4.14 | CMPK1 | -
nucleoside-diphosphate kinase (ATP:CDP) | ATP + CDP <=> ADP + CTP | CCO-CYTOSOL | 2.7.4.6 | NME7 or (NME1 and NME2) or NME7 or NME3 or NME6 or (NME1 and NME2) | -
ribonucleoside-diphosphate reductase (CDP) | a reduced thioredoxin + CDP => H2O + an oxidized thioredoxin + dCDP | CCO-CYTOSOL | 1.17.4.1 | RRM1 and RRM2 | -
cytidylate kinase (dCMP) | ATP + dCMP <=> ADP + dCDP | CCO-CYTOSOL | 2.7.4.13, 2.7.4.14, 2.7.4.25 | CMPK1 | -
nucleoside-diphosphate kinase (ATP:dCDP) | ATP + dCDP <=> ADP + dCTP | CCO-CYTOSOL | 2.7.4.6 | NME6 or NME7 or NME3 or (NME1 and NME2) or (NME1 and NME2) or NME7 | -
deoxyguanylate kinase (dGMP:ATP) | dGMP + ATP <=> ADP + dGDP | CCO-CYTOSOL | 2.7.4.13, 2.7.4.12, 2.7.4.8 | GUK1 | -
nucleoside-diphosphate kinase (ATP:dGDP) | ATP + dGDP <=> ADP + dGTP | CCO-CYTOSOL | 2.7.4.6 | NME7 or NME6 or (NME1 and NME2) or NME7 or NME3 or (NME2 and NME1) | -
deoxyuridine phosphorylase | 2'-deoxyuridine + Phosphate <=> uracil + 2-Deoxy-D-ribose 1-phosphate | CCO-CYTOSOL | 2.4.2.3, 2.4.2.1, 2.4.2.4, 2.4.2.2 | PNP or UPP2 | -
purine-nucleoside phosphorylase (Deoxyguanosine) | 2'-deoxyguanosine + Phosphate <=> guanine + 2-Deoxy-D-ribose 1-phosphate | CCO-CYTOSOL | 2.4.2.1, 2.4.2.4 | PNP | -
thymidine phosphorylase | thymidine + Phosphate <=> thymine + 2-Deoxy-D-ribose 1-phosphate | CCO-CYTOSOL | 2.4.2.4, 2.4.2.2 | TYMP | -
guanine deaminase | guanine + H2O + H+ => xanthine + Ammonium | CCO-CYTOSOL | 3.5.4.3 | GDA | -
purine-nucleoside phosphorylase (Xanthosine) | xanthosine + Phosphate <=> xanthine + alpha-D-Ribose 1-phosphate | CCO-CYTOSOL | 2.4.2.1, 2.4.2.- | PNP | -
purine-nucleoside phosphorylase (Adenosine) | adenosine + Phosphate <=> adenine + alpha-D-Ribose 1-phosphate | CCO-CYTOSOL | 2.4.2.1 | PNP | -
adenine phosphoribosyltransferase | 5-Phospho-alpha-D-ribose 1-diphosphate + adenine => AMP + Diphosphate | CCO-CYTOSOL | 2.4.2.8, 2.4.2.7 | APRT | -
purine-nucleoside phosphorylase (Guanosine) | guanosine + Phosphate <=> guanine + alpha-D-Ribose 1-phosphate | CCO-CYTOSOL | 2.4.2.15, 2.4.2.1 | PNP | -
guanine phosphoribosyltransferase | 5-Phospho-alpha-D-ribose 1-diphosphate + guanine => GMP + Diphosphate | CCO-CYTOSOL | 2.4.2.8, 2.4.2.7, 2.4.2.22 | HPRT1 | -
guanylate kinase (GMP:ATP) | GMP + ATP <=> ADP + GDP | CCO-CYTOSOL | 2.7.4.8 | GUK1 | -
5'-nucleotidase (GMP) | H2O + GMP => guanosine + Phosphate | CCO-CYTOSOL | 3.1.3.5 | NT5C2 | -
purine-nucleoside phosphorylase (Inosine) | inosine + Phosphate <=> hypoxanthine + alpha-D-Ribose 1-phosphate | CCO-CYTOSOL | 2.4.2.15, 2.4.2.1 | PNP | -
hypoxanthine phosphoribosyltransferase (Hypoxanthine) | 5-Phospho-alpha-D-ribose 1-diphosphate + hypoxanthine => IMP + Diphosphate | CCO-CYTOSOL | 2.4.2.8 | HPRT1 | -
5'-nucleotidase (IMP) | H2O + IMP => inosine + Phosphate | CCO-CYTOSOL | 3.1.3.5, 3.1.3.99 | NT5C1B or NT5C2 or NT5C1B | -
guanylate cyclase | GTP => 3',5'-Cyclic GMP + Diphosphate | CCO-CYTOSOL | 4.6.1.2, 4.6.1.1 | GUCY2C or NPR2 or NPR1 or (2974_AT1 and GUCY1A2) or GUCY2D or NPR2 or (GUCY1A3 and 2974_AT1) or GUCY2F or (GUCY1A3 and GUCY1B3) or (GUCY1B3 and GUCY1A2) | -
nucleoside-diphosphate kinase (ATP:GDP) | ATP + GDP <=> ADP + GTP | CCO-CYTOSOL | 2.7.4.6 | (NME1 and NME2) or (NME1 and NME2) or NME6 or NME7 or NME3 or NME7 | -
nucleoside-diphosphate kinase (ATP:UDP) | ATP + UDP <=> ADP + UTP | CCO-CYTOSOL | 2.7.4.6 | (NME1 and NME2) or (NME1 and NME2) or NME3 or NME6 or NME7 or NME7 | -
nucleoside-diphosphate kinase (ATP:dTDP) | ATP + dTDP <=> ADP + dTTP | CCO-CYTOSOL | 2.7.4.6 | NME7 or NME6 or (NME1 and NME2) or NME3 or NME7 or (NME2 and NME1) | -
nucleoside-diphosphate kinase (ATP:dADP) | ATP + dADP <=> ADP + dATP | CCO-CYTOSOL | 2.7.4.6 | NME6 or NME7 or (NME1 and NME2) or NME3 or NME7 or (NME2 and NME1) | -
5'-nucleotidase (XMP) | H2O + Xanthosine 5'-phosphate => xanthosine + Phosphate | CCO-CYTOSOL | 3.1.3.5 | NT5C2 | -
5'-nucleotidase (CMP) | H2O + CMP => cytidine + Phosphate | CCO-CYTOSOL | 3.1.3.5, 3.1.3.91 | NT5C3A | -
cytidine kinase (ATP) | ATP + cytidine => ADP + CMP + H+ | CCO-CYTOSOL | 2.7.1.48, 2.7.1.213 | UCK1 or UCK2 | -
5'-nucleotidase (dAMP) | H2O + dAMP => 2'-deoxyadenosine + Phosphate | CCO-CYTOSOL | 3.1.3.5, 3.1.3.89 | NT5C2 | -
5'-nucleotidase (AMP) | H2O + AMP => adenosine + Phosphate | CCO-CYTOSOL | 3.1.3.5 | NT5C1B or NT5C2 or NT5C1B | -
5'-nucleotidase (dGMP) | H2O + dGMP => 2'-deoxyguanosine + Phosphate | CCO-CYTOSOL | 3.1.3.5, 3.1.3.89 | NT5C2 or NT5C | -
ribonucleoside-diphosphate reductase (GDP) | a reduced thioredoxin + GDP => H2O + an oxidized thioredoxin + dGDP | CCO-CYTOSOL | 1.17.4.1 | RRM1 and RRM2 | -
ribonucleoside-diphosphate reductase (UDP) | a reduced thioredoxin + UDP => H2O + an oxidized thioredoxin + dUDP | CCO-CYTOSOL | 1.17.4.1 | RRM1 and RRM2 | -
nucleoside-diphosphate kinase (ATP:dUDP) | ATP + dUDP <=> ADP + dUTP | CCO-CYTOSOL | 2.7.4.6 | NME7 or NME6 or (NME2 and NME1) or NME7 or NME3 or (NME2 and NME1) | -
5'-nucleotidase (UMP) | H2O + UMP => uridine + Phosphate | CCO-CYTOSOL | 3.1.3.5 | NT5C3A | -
uridine kinase (ATP:Uridine) | ATP + uridine => ADP + H+ + UMP | CCO-CYTOSOL | 2.7.1.48, 2.7.1.213 | UCK1 or UCK2 | -
UMP kinase | ATP + UMP <=> ADP + UDP | CCO-CYTOSOL | 2.7.4.4, 2.7.4.22, 2.7.4.14 | CMPK1 | -

Genes: AK5, AK1, AK7, ADCY8, ADCY6, ADCY10, ADCY5, ADCY2, ADCY7, ADCY1, ADCY3, ADCY9, ADCY4, NUDT5, APRT, UCK1, UCK2, CMPK1, GUK1, PNP, UPP2, GUCY2C, NPR2, NPR1, 2974_AT1, GUCY1A2, GUCY2D, GUCY1A3, GUCY2F, GUCY1B3, GDA, HPRT1, NME1, NME2, NME6, NME7, NME3, NT5C2, NT5C1B, NT5C3A, NT5C, PDE4C, PDE1C, PDE4B, PDE3A, PDE3B, PDE8A, PDE1A, PDE2A, PDE7B, PDE11A, PDE10A, PDE7A, PDE4A, PDE8B, PDE4D, PDE1B, RRM1, RRM2, TYMP